One subsystem of GCF_022693565.1 (pascalaldo/bigg_models_data), a genome-scale metabolic model of an organism or community that the file does not name: 5 reactions and 13 genes.
The model file names no subsystems; reactions are grouped by the subsystem or pathway that their identifiers have in BiGG, VMH, KEGG or MetaCyc, so a group may be only a fragment of its pathway.

1. Alanyl aminopeptidase (cys-gly), EC 3.4.11.1, 3.4.11.2, 3.4.11.23, 3.4.13.-, 3.4.13.18
   Cys Gly + H2O => L-Cysteine + Glycine  (cytosol)
   Genes: CLOINNGCF_022693565_01210 or CLOINNGCF_022693565_06605 or CLOINNGCF_022693565_06735 or (CLOINNGCF_022693565_00180 and CLOINNGCF_022693565_15615)

2. Cysteine Desulfhydrase, EC 4.4.1.1, 4.4.1.28, 4.4.1.8
   L-Cysteine + H2O => Hydrogen sulfide + Ammonium + Pyruvate  (cytosol)
   Genes: CLOINNGCF_022693565_06740 or CLOINNGCF_022693565_09520 or CLOINNGCF_022693565_16475 or CLOINNGCF_022693565_19175

3. Cysteine synthase, EC 2.5.1.47, 2.5.1.65
   O-Acetyl-L-serine + Hydrogen sulfide => Acetate + L-Cysteine + H+  (cytosol)
   Genes: CLOINNGCF_022693565_09625 or CLOINNGCF_022693565_19800 or CLOINNGCF_022693565_20005

4. Cysteine desulfurase
   L-Cysteine <=> L-Alanine + Sulfur  (cytosol)
   Genes: CLOINNGCF_022693565_01210

5. Serine O-acetyltransferase, EC 2.3.1.30
   Acetyl-CoA + L-Serine <=> O-Acetyl-L-serine + Coenzyme A  (cytosol)
   Genes: CLOINNGCF_022693565_20000

Subsystem: Cysteine Metabolism